Protein degradation in Homo sapiens
Subsystem of blankName (saracardoso/Metabolic_Models), a genome-scale metabolic model of Homo sapiens. It holds 35 reactions and 21 genes.

reaction | equation | compartment | EC | gene rule | PMID
MAR05258 | albumin + 608 ATP + 1216 H2O -> 608 ADP + 63 alanine + 27 arginine + 17 asparagine + 36 aspartate + 35 cysteine + 62 glutamate + 20 glutamine + 13 glycine + 619 H+ + 16 histidine + 9 isoleucine + 64 leucine + 60 lysine + 7 methionine + 35 phenylalanine + 608 Pi + 24 proline + 28 serine + 29 threonine + 2 tryptophan + 19 tyrosine + 43 valine | cytosol | - | ALB | - Closed in the default model.
MAR05259 | albumin [lysosome] + 608 ATP [lysosome] + 1216 H2O [lysosome] -> 608 ADP [lysosome] + 63 alanine [lysosome] + 27 arginine [lysosome] + 17 asparagine [lysosome] + 36 aspartate [lysosome] + 35 cysteine [lysosome] + 62 glutamate [lysosome] + 20 glutamine [lysosome] + 13 glycine [lysosome] + 619 H+ [cytosol] + 16 histidine [lysosome] + 9 isoleucine [lysosome] + 64 leucine [lysosome] + 60 lysine [lysosome] + 7 methionine [lysosome] + 35 phenylalanine [lysosome] + 608 Pi [lysosome] + 24 proline [lysosome] + 28 serine [lysosome] + 29 threonine [lysosome] + 2 tryptophan [lysosome] + 19 tyrosine [lysosome] + 43 valine [lysosome] | several | - | CTSA or CTSG or LGMN or CTSZ or CTSH or CTSC or CTSD or NAPSA or CTSL or CTSV or CTSK or CTSS or CTSB or TPP1 or CTSW or CTSF or CTSE or CTSO | - Closed in the default model.
MAR05260 | antichymotrypsin + 422 ATP + 844 H2O -> 422 ADP + 34 alanine + 16 arginine + 19 asparagine + 25 aspartate + 3 cysteine + 29 glutamate + 17 glutamine + 16 glycine + 434 H+ + 9 histidine + 20 isoleucine + 59 leucine + 26 lysine + 14 methionine + 25 phenylalanine + 422 Pi + 16 proline + 30 serine + 29 threonine + 3 tryptophan + 9 tyrosine + 24 valine | cytosol | - | - | - Closed in the default model.
MAR05261 | antichymotrypsin + 422 ATP + 844 H2O -> 422 ADP + 34 alanine + 16 arginine + 19 asparagine + 25 aspartate + 3 cysteine + 29 glutamate + 17 glutamine + 16 glycine + 434 H+ + 9 histidine + 20 isoleucine + 59 leucine + 26 lysine + 14 methionine + 25 phenylalanine + 422 Pi + 16 proline + 30 serine + 29 threonine + 3 tryptophan + 9 tyrosine + 24 valine | lysosome | - | CTSA or CTSG or LGMN or CTSZ or CTSH or CTSC or CTSD or NAPSA or CTSL or CTSV or CTSK or CTSS or CTSB or TPP1 or CTSW or CTSF or CTSE or CTSO | - Closed in the default model.
MAR05262 | antitrypsin + 417 ATP + 834 H2O -> 417 ADP + 26 alanine + 7 arginine + 19 asparagine + 24 aspartate + 3 cysteine + 32 glutamate + 18 glutamine + 24 glycine + 432 H+ + 13 histidine + 20 isoleucine + 51 leucine + 34 lysine + 10 methionine + 27 phenylalanine + 417 Pi + 19 proline + 25 serine + 30 threonine + 3 tryptophan + 6 tyrosine + 27 valine | cytosol | - | - | - Closed in the default model.
MAR05263 | antitrypsin + 417 ATP + 834 H2O -> 417 ADP + 26 alanine + 7 arginine + 19 asparagine + 24 aspartate + 3 cysteine + 32 glutamate + 18 glutamine + 24 glycine + 432 H+ + 13 histidine + 20 isoleucine + 51 leucine + 34 lysine + 10 methionine + 27 phenylalanine + 417 Pi + 19 proline + 25 serine + 30 threonine + 3 tryptophan + 6 tyrosine + 27 valine | lysosome | - | CTSA or CTSG or LGMN or CTSZ or CTSH or CTSC or CTSD or NAPSA or CTSL or CTSV or CTSK or CTSS or CTSB or TPP1 or CTSW or CTSF or CTSE or CTSO | - Closed in the default model.
MAR05264 | apoB100 + 4560 ATP + 9120 H2O -> 4560 ADP + 275 alanine + 150 arginine + 247 asparagine + 233 aspartate + 25 cysteine + 298 glutamate + 230 glutamine + 207 glycine + 4584 H+ + 115 histidine + 285 isoleucine + 533 leucine + 357 lysine + 79 methionine + 224 phenylalanine + 4560 Pi + 171 proline + 392 serine + 300 threonine + 37 tryptophan + 151 tyrosine + 252 valine | cytosol | - | - | - Closed in the default model.
MAR05265 | apoB100 + 4560 ATP + 9120 H2O -> 4560 ADP + 275 alanine + 150 arginine + 247 asparagine + 233 aspartate + 25 cysteine + 298 glutamate + 230 glutamine + 207 glycine + 4584 H+ + 115 histidine + 285 isoleucine + 533 leucine + 357 lysine + 79 methionine + 224 phenylalanine + 4560 Pi + 171 proline + 392 serine + 300 threonine + 37 tryptophan + 151 tyrosine + 252 valine | lysosome | - | CTSA or CTSG or LGMN or CTSZ or CTSH or CTSC or CTSD or NAPSA or CTSL or CTSV or CTSK or CTSS or CTSB or TPP1 or CTSW or CTSF or CTSE or CTSO | -
MAR05266 | apo-[ACP] + 123 ATP + 246 H2O -> 123 ADP + 11 alanine + 9 arginine + asparagine + 8 aspartate + 2 cysteine + 5 glutamate + 7 glutamine + 6 glycine + 123 H+ + histidine + 4 isoleucine + 20 leucine + 4 lysine + 5 methionine + 3 phenylalanine + 123 Pi + 9 proline + 8 serine + 6 threonine + 4 tyrosine + 11 valine | cytosol | - | - | - Closed in the default model.
MAR05267 | 86 ATP + 172 H2O + mitoApo-[ACP] -> 86 ADP + 3 alanine + arginine + asparagine + 13 aspartate + cysteine + 9 glutamate + 3 glutamine + 3 glycine + 100 H+ + histidine + 8 isoleucine + 10 leucine + 7 lysine + 5 methionine + 3 phenylalanine + 86 Pi + 5 proline + 3 serine + threonine + 4 tyrosine + 6 valine | mitochondria | - | - | - Closed in the default model.
MAR05268 | apoC1 + 82 ATP + 164 H2O -> 82 ADP + 5 alanine + 4 arginine + asparagine + 4 aspartate + 8 glutamate + 3 glutamine + 3 glycine + 81 H+ + 4 isoleucine + 12 leucine + 9 lysine + 2 methionine + 4 phenylalanine + 82 Pi + 4 proline + 9 serine + 3 threonine + tryptophan + 7 valine | cytosol | - | - | - Closed in the default model.
MAR05269 | apoC2 + 100 ATP + 200 H2O -> 100 ADP + 7 alanine + 2 arginine + asparagine + 4 aspartate + 8 glutamate + 8 glutamine + 5 glycine + 104 H+ + isoleucine + 15 leucine + 6 lysine + 3 methionine + 4 phenylalanine + 100 Pi + 5 proline + 9 serine + 10 threonine + tryptophan + 5 tyrosine + 7 valine | cytosol | - | - | - Closed in the default model.
MAR05270 | apoC3 + 98 ATP + 196 H2O -> 98 ADP + 15 alanine + 4 arginine + 7 aspartate + 5 glutamate + 6 glutamine + 3 glycine + 100 H+ + histidine + 11 leucine + 6 lysine + 3 methionine + 4 phenylalanine + 98 Pi + 3 proline + 12 serine + 5 threonine + 3 tryptophan + 2 tyrosine + 9 valine | cytosol | - | - | - Closed in the default model.
MAR05271 | 2673 ATP + fibrinogen + 5346 H2O -> 2673 ADP + 134 alanine + 134 arginine + 138 asparagine + 176 aspartate + 48 cysteine + 186 glutamate + 110 glutamine + 262 glycine + 2747 H+ + 62 histidine + 104 isoleucine + 166 leucine + 154 lysine + 48 methionine + 98 phenylalanine + 2673 Pi + 114 proline + 278 serine + 182 threonine + 60 tryptophan + 98 tyrosine + 122 valine | cytosol | - | - | - Closed in the default model.
MAR05272 | 2673 ATP + fibrinogen + 5346 H2O -> 2673 ADP + 134 alanine + 134 arginine + 138 asparagine + 176 aspartate + 48 cysteine + 186 glutamate + 110 glutamine + 262 glycine + 2747 H+ + 62 histidine + 104 isoleucine + 166 leucine + 154 lysine + 48 methionine + 98 phenylalanine + 2673 Pi + 114 proline + 278 serine + 182 threonine + 60 tryptophan + 98 tyrosine + 122 valine | lysosome | - | CTSA or CTSG or LGMN or CTSZ or CTSH or CTSC or CTSD or NAPSA or CTSL or CTSV or CTSK or CTSS or CTSB or TPP1 or CTSW or CTSF or CTSE or CTSO | - Closed in the default model.
MAR05273 | 405 ATP + 810 H2O + haptoglobin -> 405 ADP + 30 alanine + 9 arginine + 21 asparagine + 25 aspartate + 12 cysteine + 25 glutamate + 17 glutamine + 31 glycine + 411 H+ + 13 histidine + 18 isoleucine + 31 leucine + 35 lysine + 5 methionine + 8 phenylalanine + 405 Pi + 21 proline + 18 serine + 22 threonine + 8 tryptophan + 21 tyrosine + 36 valine | cytosol | - | - | - Closed in the default model.
MAR05274 | 405 ATP + 810 H2O + haptoglobin -> 405 ADP + 30 alanine + 9 arginine + 21 asparagine + 25 aspartate + 12 cysteine + 25 glutamate + 17 glutamine + 31 glycine + 411 H+ + 13 histidine + 18 isoleucine + 31 leucine + 35 lysine + 5 methionine + 8 phenylalanine + 405 Pi + 21 proline + 18 serine + 22 threonine + 8 tryptophan + 21 tyrosine + 36 valine | lysosome | - | CTSA or CTSG or LGMN or CTSZ or CTSH or CTSC or CTSD or NAPSA or CTSL or CTSV or CTSK or CTSS or CTSB or TPP1 or CTSW or CTSF or CTSE or CTSO | - Closed in the default model.
MAR05275 | 809 ATP + 1618 H2O + plasminogen -> 809 ADP + 37 alanine + 42 arginine + 40 asparagine + 36 aspartate + 48 cysteine + 56 glutamate + 31 glutamine + 62 glycine + 810 H+ + 24 histidine + 22 isoleucine + 48 leucine + 49 lysine + 11 methionine + 21 phenylalanine + 809 Pi + 69 proline + 56 serine + 61 threonine + 19 tryptophan + 30 tyrosine + 48 valine | cytosol | - | - | - Closed in the default model.
MAR05276 | 809 ATP + 1618 H2O + plasminogen -> 809 ADP + 37 alanine + 42 arginine + 40 asparagine + 36 aspartate + 48 cysteine + 56 glutamate + 31 glutamine + 62 glycine + 810 H+ + 24 histidine + 22 isoleucine + 48 leucine + 49 lysine + 11 methionine + 21 phenylalanine + 809 Pi + 69 proline + 56 serine + 61 threonine + 19 tryptophan + 30 tyrosine + 48 valine | lysosome | - | CTSA or CTSG or LGMN or CTSZ or CTSH or CTSC or CTSD or NAPSA or CTSL or CTSV or CTSK or CTSS or CTSB or TPP1 or CTSW or CTSF or CTSE or CTSO | - Closed in the default model.
MAR05277 | 621 ATP + 1242 H2O + prothrombin -> 621 ADP + 42 alanine + 44 arginine + 25 asparagine + 35 aspartate + 26 cysteine + 51 glutamate + 26 glutamine + 49 glycine + 634 H+ + 13 histidine + 22 isoleucine + 51 leucine + 29 lysine + 9 methionine + 21 phenylalanine + 621 Pi + 33 proline + 38 serine + 36 threonine + 14 tryptophan + 21 tyrosine + 37 valine | cytosol | - | - | - Closed in the default model.
MAR05278 | 621 ATP + 1242 H2O + prothrombin -> 621 ADP + 42 alanine + 44 arginine + 25 asparagine + 35 aspartate + 26 cysteine + 51 glutamate + 26 glutamine + 49 glycine + 634 H+ + 13 histidine + 22 isoleucine + 51 leucine + 29 lysine + 9 methionine + 21 phenylalanine + 621 Pi + 33 proline + 38 serine + 36 threonine + 14 tryptophan + 21 tyrosine + 37 valine | lysosome | - | CTSA or CTSG or LGMN or CTSZ or CTSH or CTSC or CTSD or NAPSA or CTSL or CTSV or CTSK or CTSS or CTSB or TPP1 or CTSW or CTSF or CTSE or CTSO | - Closed in the default model.
MAR05279 | MAM00186c + 697 ATP + 1394 H2O -> 697 ADP + 61 alanine + 27 arginine + 34 asparagine + 45 aspartate + 40 cysteine + 42 glutamate + 17 glutamine + 52 glycine + 699 H+ + 19 histidine + 15 isoleucine + 65 leucine + 58 lysine + 10 methionine + 28 phenylalanine + 697 Pi + 32 proline + 41 serine + 30 threonine + 8 tryptophan + 26 tyrosine + 48 valine | cytosol | - | - | - Closed in the default model.
MAR05280 | MAM00186l + 697 ATP + 1394 H2O -> 697 ADP + 61 alanine + 27 arginine + 34 asparagine + 45 aspartate + 40 cysteine + 42 glutamate + 17 glutamine + 52 glycine + 699 H+ + 19 histidine + 15 isoleucine + 65 leucine + 58 lysine + 10 methionine + 28 phenylalanine + 697 Pi + 32 proline + 41 serine + 30 threonine + 8 tryptophan + 26 tyrosine + 48 valine | lysosome | - | CTSA or CTSG or LGMN or CTSZ or CTSH or CTSC or CTSD or NAPSA or CTSL or CTSV or CTSK or CTSS or CTSB or TPP1 or CTSW or CTSF or CTSE or CTSO | - Closed in the default model.
MAR05281 | apoE + 316 ATP + 632 H2O -> 316 ADP + 39 alanine + 34 arginine + asparagine + 11 aspartate + 2 cysteine + 40 glutamate + 32 glutamine + 18 glycine + 320 H+ + 2 histidine + 2 isoleucine + 41 leucine + 13 lysine + 8 methionine + 4 phenylalanine + 316 Pi + 8 proline + 14 serine + 12 threonine + 8 tryptophan + 4 tyrosine + 24 valine | cytosol | - | - | - Closed in the default model.
MAR05282 | apoE + 316 ATP + 632 H2O -> 316 ADP + 39 alanine + 34 arginine + asparagine + 11 aspartate + 2 cysteine + 40 glutamate + 32 glutamine + 18 glycine + 320 H+ + 2 histidine + 2 isoleucine + 41 leucine + 13 lysine + 8 methionine + 4 phenylalanine + 316 Pi + 8 proline + 14 serine + 12 threonine + 8 tryptophan + 4 tyrosine + 24 valine | lysosome | - | CTSA or CTSG or LGMN or CTSZ or CTSH or CTSC or CTSD or NAPSA or CTSL or CTSV or CTSK or CTSS or CTSB or TPP1 or CTSW or CTSF or CTSE or CTSO | -
MAR05283 | apoA1 + 266 ATP + 532 H2O -> 266 ADP + 23 alanine + 17 arginine + 5 asparagine + 16 aspartate + 30 glutamate + 19 glutamine + 11 glycine + 273 H+ + 6 histidine + 41 leucine + 22 lysine + 4 methionine + 8 phenylalanine + 266 Pi + 10 proline + 16 serine + 12 threonine + 5 tryptophan + 7 tyrosine + 15 valine | cytosol | - | - | - Closed in the default model.
MAR05284 | apoA1 + 266 ATP + 532 H2O -> 266 ADP + 23 alanine + 17 arginine + 5 asparagine + 16 aspartate + 30 glutamate + 19 glutamine + 11 glycine + 273 H+ + 6 histidine + 41 leucine + 22 lysine + 4 methionine + 8 phenylalanine + 266 Pi + 10 proline + 16 serine + 12 threonine + 5 tryptophan + 7 tyrosine + 15 valine | lysosome | - | CTSA or CTSG or LGMN or CTSZ or CTSH or CTSC or CTSD or NAPSA or CTSL or CTSV or CTSK or CTSS or CTSB or TPP1 or CTSW or CTSF or CTSE or CTSO | - Closed in the default model.
MAR05285 | 284 ATP + 568 H2O + STAR -> 284 ADP + 21 alanine + 20 arginine + 11 asparagine + 10 aspartate + 5 cysteine + 22 glutamate + 17 glutamine + 21 glycine + 277 H+ + 6 histidine + 10 isoleucine + 31 leucine + 19 lysine + 12 methionine + 6 phenylalanine + 284 Pi + 12 proline + 20 serine + 12 threonine + 5 tryptophan + 4 tyrosine + 21 valine | lysosome | - | CTSA or CTSG or LGMN or CTSZ or CTSH or CTSC or CTSD or NAPSA or CTSL or CTSV or CTSK or CTSS or CTSB or TPP1 or CTSW or CTSF or CTSE or CTSO | - Closed in the default model.
MAR05286 | 192 ATP + GM2A + 384 H2O -> 192 ADP + 10 alanine + 4 arginine + 3 asparagine + 9 aspartate + 8 cysteine + 11 glutamate + 4 glutamine + 13 glycine + 197 H+ + 3 histidine + 12 isoleucine + 28 leucine + 11 lysine + 4 methionine + 5 phenylalanine + 192 Pi + 19 proline + 20 serine + 10 threonine + 3 tryptophan + 4 tyrosine + 12 valine | lysosome | - | CTSA or CTSG or LGMN or CTSZ or CTSH or CTSC or CTSD or NAPSA or CTSL or CTSV or CTSK or CTSS or CTSB or TPP1 or CTSW or CTSF or CTSE or CTSO | - Closed in the default model.
MAR05287 | apocytochrome-C + 324 ATP + 648 H2O -> 324 ADP + 38 alanine + 23 arginine + 5 asparagine + 14 aspartate + 6 cysteine + 15 glutamate + 7 glutamine + 28 glycine + 316 H+ + 10 histidine + 6 isoleucine + 37 leucine + 14 lysine + 14 methionine + 10 phenylalanine + 324 Pi + 26 proline + 25 serine + 10 threonine + 3 tryptophan + 14 tyrosine + 20 valine | lysosome | - | CTSA or CTSG or LGMN or CTSZ or CTSH or CTSC or CTSD or NAPSA or CTSL or CTSV or CTSK or CTSS or CTSB or TPP1 or CTSW or CTSF or CTSE or CTSO | - Closed in the default model.
MAR05288 | 349 ATP + glycogenin + 698 H2O -> 349 ADP + 22 alanine + 12 arginine + 12 asparagine + 26 aspartate + 6 cysteine + 15 glutamate + 14 glutamine + 18 glycine + 360 H+ + 9 histidine + 12 isoleucine + 39 leucine + 18 lysine + 8 methionine + 20 phenylalanine + 349 Pi + 15 proline + 31 serine + 25 threonine + 7 tryptophan + 13 tyrosine + 28 valine | cytosol | 4.2.1.134 | HACD1 or HACD2 | 10395894, 10721716, 15489334, 8602861, 8661012
MAR05290 | apoB48 + 4562 ATP + 9124 H2O -> 4562 ADP + 276 alanine + 150 arginine + 245 asparagine + 234 aspartate + 24 cysteine + 297 glutamate + 231 glutamine + 207 glycine + 4587 H+ + 114 histidine + 287 isoleucine + 536 leucine + 356 lysine + 79 methionine + 224 phenylalanine + 4562 Pi + 171 proline + 393 serine + 299 threonine + 37 tryptophan + 153 tyrosine + 250 valine | lysosome | - | CTSA or CTSG or LGMN or CTSZ or CTSH or CTSC or CTSD or NAPSA or CTSL or CTSV or CTSK or CTSS or CTSB or TPP1 or CTSW or CTSF or CTSE or CTSO | -
MAR05291 | 474 ATP + 948 H2O + LPL -> 474 ADP + 34 alanine + 22 arginine + 20 asparagine + 22 aspartate + 10 cysteine + 31 glutamate + 13 glutamine + 32 glycine + 470 H+ + 16 histidine + 25 isoleucine + 38 leucine + 35 lysine + 7 methionine + 21 phenylalanine + 474 Pi + 20 proline + 43 serine + 25 threonine + 9 tryptophan + 17 tyrosine + 35 valine | lysosome | - | - | - Closed in the default model.
MAR09817 | 104 ATP + 208 H2O + thioredoxin -> 104 ADP + 8 alanine + 3 asparagine + 7 aspartate + 5 cysteine + 10 glutamate + 5 glutamine + 5 glycine + 109 H+ + histidine + 4 isoleucine + 6 leucine + 12 lysine + 3 methionine + 9 phenylalanine + 104 Pi + 3 proline + 7 serine + 4 threonine + tryptophan + tyrosine + 11 valine | cytosol | - | - | - Closed in the default model.
MAR09818 | 165 ATP + 330 H2O + mitothioredoxin -> 165 ADP + 11 alanine + 9 arginine + 4 asparagine + 12 aspartate + 3 cysteine + 6 glutamate + 10 glutamine + 10 glycine + 163 H+ + 3 histidine + 9 isoleucine + 15 leucine + 11 lysine + 4 methionine + 6 phenylalanine + 165 Pi + 12 proline + 8 serine + 12 threonine + 2 tryptophan + 2 tyrosine + 17 valine | cytosol | - | - | - Closed in the default model.